Reactions with no subsystem in an organism or community that the file does not name (part 2 of 15)
Subsystem of pairedModel_5D01_Kbase.sbml_C1R06_Kbase (ashi198/FBA_analysis), a genome-scale metabolic model of an organism or community that the file does not name. It holds 2143 reactions.

- CTP + 1 2 ditetradecanoyl sn glycerol 3 phosphate -> PPi + H plus + CDP 1 2 ditetradecanoylglycerol in the cytosol_0. CDP diacylglycerol synthetase n C14 0, no gene assigned. PROTEIN_ASSOCIATION:5D01.fsa_assembly.RAST.CDS.3623
- H plus + NADH + 15 methyl trans hexa dec 2 enoyl ACP -> NAD + 15 methyl hexa decanoyl ACP in the cytosol_0. 15 methyl trans hexa dec 2 enoyl ACP NAD plus oxidoreductase A specific, no gene assigned. PROTEIN_ASSOCIATION:(5D01.fsa_assembly.RAST.CDS.2809 or 5D01.fsa_assembly.RAST.CDS.2169 or 5D01.fsa_assembly.RAST.CDS.1475)
- H plus + NADPH + O2 + Cyclohexanone -> H2O + NADP + 2 Oxepanone in the cytosol_0. Cyclohexanone NADPH oxygen oxidoreductase 6 hydroxylating 1 2 lactonizing, no gene assigned. PROTEIN_ASSOCIATION:5D01.fsa_assembly.RAST.CDS.4161
- H plus + H2O + Creatinine <-> NH3 + N Methylhydantoin in the cytosol_0. Creatinine iminohydrolase, no gene assigned. PROTEIN_ASSOCIATION:5D01.fsa_assembly.RAST.CDS.2079
- ATP + 2 H2O + N Methylhydantoin -> 2 H plus + ADP + Phosphate + N Carbamoylsarcosine in the cytosol_0. N Methylimidazolidine 2 4 dione amidohydrolase ATP hydrolysing, no gene assigned. PROTEIN_ASSOCIATION:(5D01.fsa_assembly.RAST.CDS.4229 or 5D01.fsa_assembly.RAST.CDS.4230)
- H plus + H2O + 2 Phenylacetamide <-> NH3 + PACT in the cytosol_0. 2 phenylacetamide amidohydrolase, no gene assigned. PROTEIN_ASSOCIATION:5D01.fsa_assembly.RAST.CDS.1872
- ATP + CoA + PACT -> PPi + 2 H plus + AMP + Phenylacetyl CoA in the cytosol_0. Phenylacetate CoA ligase, no gene assigned. PROTEIN_ASSOCIATION:5D01.fsa_assembly.RAST.CDS.755
- NAD + S Hydroxymethylglutathione <-> H plus + NADH + S Formylglutathione in the cytosol_0. S hydroxymethylglutathione dehydrogenase, no gene assigned. PROTEIN_ASSOCIATION:(5D01.fsa_assembly.RAST.CDS.2860 or 5D01.fsa_assembly.RAST.CDS.727)
- H plus + Orotidylic acid -> CO2 + UMP in the cytosol_0. orotidine 5 phosphate carboxy lyase UMP forming, no gene assigned. PROTEIN_ASSOCIATION:5D01.fsa_assembly.RAST.CDS.2901
- Undecaprenylphosphate + UDPMurAcoyl L Ala D gamma Glu L Lys D Ala D Ala <-> UMP + MurAcoyl L Ala D gamma Glu L Lys D Ala D Ala diphospho undecaprenol in the cytosol_0. UDPMurAcoyl L Ala D gamma Glu L Lys D Ala D Ala undecaprenyl phosphate phospho N acetylmuramoyl pentapeptide transferase, no gene assigned. PROTEIN_ASSOCIATION:5D01.fsa_assembly.RAST.CDS.329
- H2O + UMP -> Phosphate + Uridine in the cytosol_0. Uridine 5 monophosphate phosphohydrolase, no gene assigned. PROTEIN_ASSOCIATION:(5D01.fsa_assembly.RAST.CDS.397 or 5D01.fsa_assembly.RAST.CDS.3549 or (5D01.fsa_assembly.RAST.CDS.243 or 5D01.fsa_assembly.RAST.CDS.3218))
- H plus + ATP + UMP <-> ADP + UDP in the cytosol_0. ATP UMP phosphotransferase, no gene assigned. PROTEIN_ASSOCIATION:5D01.fsa_assembly.RAST.CDS.3620
- Undecaprenylphosphate + UDP N acetylmuramoyl L alanyl D glutamyl 6 carboxy L lysyl D alanyl D alanine <-> Undecaprenyl diphospho N acetylmuramoyl L alanyl D glutamyl meso 2 6 diaminopimeloyl D alanyl D alanine + UMP in the cytosol_0. UDP N acetylmuramoyl L alanyl gamma D glutamyl meso 2 6 diaminopimeloyl D alanyl D alanine undecaprenyl phosphate phospho N acetylmuramoyl pentapeptide transferase, no gene assigned. PROTEIN_ASSOCIATION:5D01.fsa_assembly.RAST.CDS.329
- UDP N acetylglucosamine + Undecaprenyl diphospho N acetylmuramoyl L alanyl D glutamyl meso 2 6 diaminopimeloyl D alanyl D alanine <-> UDP + Undecaprenyl diphospho N acetylmuramoyl N acetylglucosamine L ala D glu meso 2 6 diaminopimeloyl D ala D ala in the cytosol_0. UDP N acetyl D glucosamine undecaprenyl diphospho N acetylmuramoyl L alanyl gamma D glutamyl meso 2 6 diaminopimeloyl D alanyl D alanine 4 beta N acetylglucosaminlytransferase, no gene assigned. PROTEIN_ASSOCIATION:5D01.fsa_assembly.RAST.CDS.339
- ATP + Undecaprenyl diphospho N acetylmuramoyl N acetylglucosamine L ala D glu meso 2 6 diaminopimeloyl D ala D ala + NH3 -> H plus + ADP + Phosphate + Undecaprenyl diphospho N acetylmuramoyl N acetylglucosamine L alanyl D glutaminyl meso 2 6 diaminopimeloyl D alanyl D alanine in the cytosol_0. Undecaprenyl diphospho N acetylmuramoyl N acetylglucosamine, no gene assigned. PROTEIN_ASSOCIATION:5D01.fsa_assembly.RAST.CDS.2290
- H2O + 2 dodecanoyl sn glycerol 3 phosphate <-> 2 H plus + Glycerol 3 phosphate + ddca in the cytosol_0. Lysophospholipase L2 2 acylglycerophosphotidate n C12 0, no gene assigned. PROTEIN_ASSOCIATION:5D01.fsa_assembly.RAST.CDS.1245
- NADP + 5 Methyltetrahydrofolate <-> H plus + NADPH + 5 10 Methylenetetrahydrofolate in the cytosol_0. 5 methyltetrahydrofolate NADP plus oxidoreductase, no gene assigned. PROTEIN_ASSOCIATION:(5D01.fsa_assembly.RAST.CDS.1168 or 5D01.fsa_assembly.RAST.CDS.3216)
- H plus + H2O + Cytosine -> NH3 + Uracil in the cytosol_0. Cytosine aminohydrolase, no gene assigned. PROTEIN_ASSOCIATION:5D01.fsa_assembly.RAST.CDS.2079
- NAD + Hydrouracil <-> H plus + NADH + Uracil in the cytosol_0. 5 6 Dihydrouracil NAD plus oxidoreductase, no gene assigned. PROTEIN_ASSOCIATION:(5D01.fsa_assembly.RAST.CDS.4072 or 5D01.fsa_assembly.RAST.CDS.4071)
- HYXN + H2O + NAD <-> H plus + NADH + XAN in the cytosol_0. hypoxanthine NAD plus oxidoreductase, no gene assigned. PROTEIN_ASSOCIATION:(5D01.fsa_assembly.RAST.CDS.201 or 5D01.fsa_assembly.RAST.CDS.200 or 5D01.fsa_assembly.RAST.CDS.200)
- H plus + CoA + Octodecanoyl ACP <-> ACP + strcoa in the cytosol_0. stearyl ACP acyl carrier protein transferase, no gene assigned. PROTEIN_ASSOCIATION:(5D01.fsa_assembly.RAST.CDS.492 or 5D01.fsa_assembly.RAST.CDS.3117)
- H plus + strcoa + 1 octadecanoyl sn glycerol 3 phosphate -> CoA + 1 2 dioctadecanoyl sn glycerol 3 phosphate in the cytosol_0. stearoyl 1 acylglycerol 3 phosphate O acyltransferase, no gene assigned. PROTEIN_ASSOCIATION:5D01.fsa_assembly.RAST.CDS.1257
- CTP + 1 2 dioctadecanoyl sn glycerol 3 phosphate -> PPi + H plus + CDP 1 2 dioctadecanoylglycerol in the cytosol_0. CDP diacylglycerol synthetase n C18 0, no gene assigned. PROTEIN_ASSOCIATION:5D01.fsa_assembly.RAST.CDS.3623
- H2O + 1 dodecanoyl sn glycerol 3 phosphate <-> H plus + Glycerol 3 phosphate + ddca in the cytosol_0. Lysophospholipase L1 2 acylglycerophosphotidate n C12 0 periplasm, no gene assigned. PROTEIN_ASSOCIATION:5D01.fsa_assembly.RAST.CDS.1245
- H2O + 2 octadec 11 enoyl sn glycerol 3 phosphate <-> 2 H plus + Glycerol 3 phosphate + octadecenoate in the cytosol_0. Lysophospholipase L2 2 acylglycerophosphotidate n C18 1, no gene assigned. PROTEIN_ASSOCIATION:5D01.fsa_assembly.RAST.CDS.1245
- H plus + NADH + 6 methyl trans oct 2 enoyl ACP -> NAD + 6 methyl octanoyl ACP in the cytosol_0. 6 methyl trans oct 2 enoyl ACP NAD plus oxidoreductase A specific, no gene assigned. PROTEIN_ASSOCIATION:(5D01.fsa_assembly.RAST.CDS.2809 or 5D01.fsa_assembly.RAST.CDS.2169 or 5D01.fsa_assembly.RAST.CDS.1475)
- H plus + FAD + Octanoyl CoA <-> FADH2 + 2E Octenoyl CoA in the cytosol_0. Octanoyl CoA oxygen 2 oxidoreductase, no gene assigned. PROTEIN_ASSOCIATION:(5D01.fsa_assembly.RAST.CDS.2268 or (5D01.fsa_assembly.RAST.CDS.2136 or 5D01.fsa_assembly.RAST.CDS.2598 or 5D01.fsa_assembly.RAST.CDS.2623 or 5D01.fsa_assembly.RAST.CDS.1110 or 5D01.fsa_assembly.RAST.CDS.4061 or 5D01.fsa_assembly.RAST.CDS.3147 or 5D01.fsa_assembly.RAST.CDS.3310 or 5D01.fsa_assembly.RAST.CDS.3437 or 5D01.fsa_assembly.RAST.CDS.4168) or (5D01.fsa_assembly.RAST.CDS.1481 or 5D01.fsa_assembly.RAST.CDS.2065))
- S Hydroxyoctanoyl CoA <-> H2O + 2E Octenoyl CoA in the cytosol_0. S Hydroxyoctanoyl CoA hydro lyase, no gene assigned. PROTEIN_ASSOCIATION:((5D01.fsa_assembly.RAST.CDS.2187 or 5D01.fsa_assembly.RAST.CDS.4236 or 5D01.fsa_assembly.RAST.CDS.2063 or 5D01.fsa_assembly.RAST.CDS.2722 or 5D01.fsa_assembly.RAST.CDS.935 or 5D01.fsa_assembly.RAST.CDS.2068 or 5D01.fsa_assembly.RAST.CDS.1460 or 5D01.fsa_assembly.RAST.CDS.4165 or 5D01.fsa_assembly.RAST.CDS.3388 or 5D01.fsa_assembly.RAST.CDS.1318 or 5D01.fsa_assembly.RAST.CDS.2349) or 5D01.fsa_assembly.RAST.CDS.2948)
- H plus + Malonyl acyl carrierprotein + Hexanoyl ACP -> CO2 + ACP + 3 oxooctanoyl acp in the cytosol_0. hexanoyl acyl carrier protein malonyl acyl carrier protein C acyltransferase decarboxylating, no gene assigned. PROTEIN_ASSOCIATION:(5D01.fsa_assembly.RAST.CDS.2810 or 5D01.fsa_assembly.RAST.CDS.3120)
- NADP + R 3 Hydroxyoctanoyl acyl carrier protein <-> H plus + NADPH + 3 oxooctanoyl acp in the cytosol_0. 3R 3 Hydroxyoctanoyl acyl carrier protein NADP plus oxidoreductase, no gene assigned. PROTEIN_ASSOCIATION:5D01.fsa_assembly.RAST.CDS.3118
- 2 H plus + phosphatidylserine ditetradecanoyl -> CO2 + phosphatidylethanolamine ditetradecanoyl in the cytosol_0. Phosphatidylserine decarboxylase n C14 0, no gene assigned. PROTEIN_ASSOCIATION:5D01.fsa_assembly.RAST.CDS.2087
- H2O + 2 Acyl sn glycero 3 phosphoethanolamine dodecanoyl <-> H plus + Glycerophosphoethanolamine + ddca in the cytosol_0. Lysophospholipase L2 2 acylglycerophosphoethanolamine n C12 0, no gene assigned. PROTEIN_ASSOCIATION:5D01.fsa_assembly.RAST.CDS.1245
- 2 H plus + Carbamate -> CO2 + NH3 in the cytosol_0. carbamate hydro lyase, no gene assigned. PROTEIN_ASSOCIATION:Unknown
- H plus + NADH + 12 methyl trans tetra dec 2 enoyl ACP -> NAD + 12 methyl tetra decanoyl ACP in the cytosol_0. 12 methyl trans tetra dec 2 enoyl ACP NAD plus oxidoreductase A specific, no gene assigned. PROTEIN_ASSOCIATION:(5D01.fsa_assembly.RAST.CDS.1475 or 5D01.fsa_assembly.RAST.CDS.2169 or 5D01.fsa_assembly.RAST.CDS.2809)
- 2 H plus + phosphatidylserine dioctadecanoyl -> CO2 + phosphatidylethanolamine dioctadecanoyl in the cytosol_0. Phosphatidylserine decarboxylase n C18 0, no gene assigned. PROTEIN_ASSOCIATION:5D01.fsa_assembly.RAST.CDS.2087
- H plus + ATP + AMP <-> 2 ADP in the cytosol_0. ATP AMP phosphotransferase, no gene assigned. PROTEIN_ASSOCIATION:(5D01.fsa_assembly.RAST.CDS.4180 or 5D01.fsa_assembly.RAST.CDS.870)
- 2 H plus + NADH + 2E Dodecenoyl acp -> NAD + Dodecanoyl ACP in the cytosol_0. Dodecanoyl acyl carrier protein malonyl CoA C acyltransferasedecarboxylating oxoacyl and enoyl reducing, no gene assigned. PROTEIN_ASSOCIATION:(5D01.fsa_assembly.RAST.CDS.2169 or 5D01.fsa_assembly.RAST.CDS.1475 or 5D01.fsa_assembly.RAST.CDS.2809)
- H plus + 1 dodecanoyl sn glycerol 3 phosphate + Dodecanoyl ACP -> ACP + 1 2 didodecanoyl sn glycerol 3 phosphate in the cytosol_0. 1 tetradecanoyl sn glycerol 3 phosphate O acyltransferase n C12 0, no gene assigned. PROTEIN_ASSOCIATION:5D01.fsa_assembly.RAST.CDS.1257
- ATP + ACP + hexadecenoate -> PPi + 2 H plus + AMP + Hexadecenoyl ACP in the cytosol_0. acyl acyl carrier protein synthetase n C16 1, no gene assigned. PROTEIN_ASSOCIATION:(5D01.fsa_assembly.RAST.CDS.3119 or 5D01.fsa_assembly.RAST.CDS.3282)
- H plus + ATP + CobIyrinate diamide -> Triphosphate + Adenosyl cobyrinate diamide in the cytosol_0. ATP cobIyrinic acid a c diamide Cobeta adenosyltransferase, no gene assigned. PROTEIN_ASSOCIATION:(5D01.fsa_assembly.RAST.CDS.2434 or 5D01.fsa_assembly.RAST.CDS.1459)
- H2O + dGTP <-> Triphosphate + Deoxyguanosine in the cytosol_0. dGTP triphosphohydrolase, no gene assigned. PROTEIN_ASSOCIATION:5D01.fsa_assembly.RAST.CDS.2509
- Phosphate + Deoxyguanosine <-> deoxyribose 1 phosphate + Guanine in the cytosol_0. Deoxyguanosine orthophosphate ribosyltransferase, no gene assigned. PROTEIN_ASSOCIATION:5D01.fsa_assembly.RAST.CDS.1062
- Phosphate + Guanosine <-> Ribose 1 phosphate + Guanine in the cytosol_0. guanosine phosphate alpha D ribosyltransferase, no gene assigned. PROTEIN_ASSOCIATION:5D01.fsa_assembly.RAST.CDS.1062
- PRPP + Guanine -> PPi + H plus + GMP in the cytosol_0. GMP diphosphate 5 phospho alpha D ribosyltransferase, no gene assigned. PROTEIN_ASSOCIATION:(5D01.fsa_assembly.RAST.CDS.1343 or 5D01.fsa_assembly.RAST.CDS.2170)
- H2O + 1 octadec 11 enoyl sn glycerol 3 phosphate <-> 2 H plus + Glycerol 3 phosphate + octadecenoate in the cytosol_0. Lysophospholipase L1 2 acylglycerophosphotidate n C18 1 periplasm, no gene assigned. PROTEIN_ASSOCIATION:5D01.fsa_assembly.RAST.CDS.1245
- H plus + H2O + Adenine -> HYXN + NH3 in the cytosol_0. Adenine aminohydrolase, no gene assigned. PROTEIN_ASSOCIATION:5D01.fsa_assembly.RAST.CDS.1989
- Phosphate + Inosine <-> HYXN + Ribose 1 phosphate in the cytosol_0. inosine phosphate alpha D ribosyltransferase, no gene assigned. PROTEIN_ASSOCIATION:5D01.fsa_assembly.RAST.CDS.1062
- H2O + Inosine <-> HYXN + D Ribose in the cytosol_0. Inosine ribohydrolase, no gene assigned. PROTEIN_ASSOCIATION:5D01.fsa_assembly.RAST.CDS.2113
- H2O + Xanthosine <-> XAN + D Ribose in the cytosol_0. Xanthosine ribohydrolase, no gene assigned. PROTEIN_ASSOCIATION:5D01.fsa_assembly.RAST.CDS.2113
- ATP + D Ribose -> H plus + ADP + ribose 5 phosphate in the cytosol_0. ATP D ribose 5 phosphotransferase, no gene assigned. PROTEIN_ASSOCIATION:5D01.fsa_assembly.RAST.CDS.1841
- H plus + FAD + Lauroyl CoA <-> FADH2 + 2E Dodecenoyl CoA in the cytosol_0. Lauroyl CoA acceptor 2 3 oxidoreductase, no gene assigned. PROTEIN_ASSOCIATION:(5D01.fsa_assembly.RAST.CDS.2268 or (5D01.fsa_assembly.RAST.CDS.4061 or 5D01.fsa_assembly.RAST.CDS.1110 or 5D01.fsa_assembly.RAST.CDS.2623 or 5D01.fsa_assembly.RAST.CDS.2598 or 5D01.fsa_assembly.RAST.CDS.2136 or 5D01.fsa_assembly.RAST.CDS.4168 or 5D01.fsa_assembly.RAST.CDS.3437 or 5D01.fsa_assembly.RAST.CDS.3147 or 5D01.fsa_assembly.RAST.CDS.3310) or (5D01.fsa_assembly.RAST.CDS.2065 or 5D01.fsa_assembly.RAST.CDS.1481))
- S 3 Hydroxydodecanoyl CoA <-> H2O + 2E Dodecenoyl CoA in the cytosol_0. S 3 Hydroxydodecanoyl CoA hydro lyase, no gene assigned. PROTEIN_ASSOCIATION:((5D01.fsa_assembly.RAST.CDS.2068 or 5D01.fsa_assembly.RAST.CDS.935 or 5D01.fsa_assembly.RAST.CDS.1460 or 5D01.fsa_assembly.RAST.CDS.4165 or 5D01.fsa_assembly.RAST.CDS.1318 or 5D01.fsa_assembly.RAST.CDS.3388 or 5D01.fsa_assembly.RAST.CDS.2349 or 5D01.fsa_assembly.RAST.CDS.4236 or 5D01.fsa_assembly.RAST.CDS.2187 or 5D01.fsa_assembly.RAST.CDS.2063 or 5D01.fsa_assembly.RAST.CDS.2722) or 5D01.fsa_assembly.RAST.CDS.2948)
- H2O + L 2 Lysophosphatidylethanolamine <-> H plus + Glycerophosphoethanolamine + octadecenoate in the cytosol_0. Lysophospholipase L1 2 acylglycerophosphoethanolamine n C18 1 periplasm, no gene assigned. PROTEIN_ASSOCIATION:5D01.fsa_assembly.RAST.CDS.1245
- NADP + 2 C methyl D erythritol4 phosphate <-> H plus + NADPH + 1 deoxy D xylulose5 phosphate in the cytosol_0. 1 Deoxy D xylulose 5 phosphate isomeroreductase, no gene assigned. PROTEIN_ASSOCIATION:5D01.fsa_assembly.RAST.CDS.3624
- NAD + 4 Phosphonooxy threonine <-> H plus + NADH + 2 Amino 3 oxo 4 phosphonooxybutyrate in the cytosol_0. NAD dependent threonine 4 phosphate dehydrogenase, no gene assigned. PROTEIN_ASSOCIATION:5D01.fsa_assembly.RAST.CDS.2102
- NAD + 2 methyl 3 hydroxy butyryl CoA <-> H plus + NADH + 2 Methylacetoacetyl CoA in the cytosol_0. 2S 3S 3 hydroxy 2 methylbutanoyl CoA NAD plus oxidoreductase, no gene assigned. PROTEIN_ASSOCIATION:((5D01.fsa_assembly.RAST.CDS.4169 or 5D01.fsa_assembly.RAST.CDS.4236 or 5D01.fsa_assembly.RAST.CDS.2620 or 5D01.fsa_assembly.RAST.CDS.366 or 5D01.fsa_assembly.RAST.CDS.2063) and (5D01.fsa_assembly.RAST.CDS.2620 or 5D01.fsa_assembly.RAST.CDS.4169))
- NADP + Glycerol 3 phosphate <-> H plus + NADPH + Glycerone phosphate in the cytosol_0. sn Glycerol 3 phosphate NADP plus 2 oxidoreductase, no gene assigned. PROTEIN_ASSOCIATION:5D01.fsa_assembly.RAST.CDS.1790
- H2O + 2 Acyl sn glycero 3 phosphoethanolamine n C16 0 <-> H plus + Glycerophosphoethanolamine + Palmitate in the cytosol_0. Lysophospholipase L2 2 acylglycerophosphoethanolamine n C16 0, no gene assigned. PROTEIN_ASSOCIATION:5D01.fsa_assembly.RAST.CDS.1245
- H plus + NADPH + 3 Oxooctodecanoyl ACP <-> NADP + 3 Hydroxyoctodecanoyl ACP in the cytosol_0. 3 Hydroxyoctodecanoyl ACP NADP plus oxidoreductase, no gene assigned. PROTEIN_ASSOCIATION:5D01.fsa_assembly.RAST.CDS.3118
- 3 Hydroxyoctodecanoyl ACP <-> H2O + trans Octodec 2 enoyl ACP in the cytosol_0. trans Octodec 2 enoyl ACP hydro lyase, no gene assigned. PROTEIN_ASSOCIATION:5D01.fsa_assembly.RAST.CDS.3629
- H plus + NADH + O2 + Vanillate -> H2O + NAD + Formaldehyde + Protocatechuate in the cytosol_0. vanillate oxygen oxidoreductase demethylating, no gene assigned. PROTEIN_ASSOCIATION:5D01.fsa_assembly.RAST.CDS.2872
- GSH + Formaldehyde <-> S Hydroxymethylglutathione in the cytosol_0. S hydroxymethylglutathione synthase, no gene assigned. PROTEIN_ASSOCIATION:Unknown
- NADP + S Hydroxymethylglutathione <-> H plus + NADPH + S Formylglutathione in the cytosol_0. S hydroxymethylglutathione NADP plus oxidoreductase, no gene assigned. PROTEIN_ASSOCIATION:(5D01.fsa_assembly.RAST.CDS.727 or 5D01.fsa_assembly.RAST.CDS.2860)
- NAD + L Histidinol <-> H plus + NADH + L Histidinal in the cytosol_0. L Histidinol NAD plus oxidoreductase, no gene assigned. PROTEIN_ASSOCIATION:5D01.fsa_assembly.RAST.CDS.1506
- H2O + 1 Acyl sn glycero 3 phosphoglycerol hexadec 9 enoyl <-> H plus + hexadecenoate + Glycerophosphoglycerol in the cytosol_0. Lysophospholipase L1 2 acylglycerophosphoglycerol n C16 1 periplasm, no gene assigned. PROTEIN_ASSOCIATION:5D01.fsa_assembly.RAST.CDS.1245
- H2O + 2 Acyl sn glycero 3 phosphoglycerol dodecanoyl <-> H plus + ddca + Glycerophosphoglycerol in the cytosol_0. Lysophospholipase L2 2 acylglycerophosphoglycerol n C12 0, no gene assigned. PROTEIN_ASSOCIATION:5D01.fsa_assembly.RAST.CDS.1245
- H2O + 1 hexadecanoyl sn glycerol 3 phosphate <-> 2 H plus + Glycerol 3 phosphate + Palmitate in the cytosol_0. Lysophospholipase L1 2 acylglycerophosphotidate n C16 0 periplasm, no gene assigned. PROTEIN_ASSOCIATION:5D01.fsa_assembly.RAST.CDS.1245
- H2O + Formamidopyrimidine nucleoside triphosphate <-> H plus + Formate + 2 5 Diaminopyrimidine nucleoside triphosphate in the cytosol_0. formamidopyrimidine nucleoside triphosphate amidohydrolase, no gene assigned. PROTEIN_ASSOCIATION:5D01.fsa_assembly.RAST.CDS.2676
- H plus + Formate + Oxopent 4 enoate <-> H2O + 2 Hydroxymuconic semialdehyde in the cytosol_0. 2 hydroxymuconate semialdehyde formylhydrolase, no gene assigned. PROTEIN_ASSOCIATION:5D01.fsa_assembly.RAST.CDS.3663
- ATP + Formate + Tetrahydrofolate -> ADP + Phosphate + 10 Formyltetrahydrofolate in the cytosol_0. Formate tetrahydrofolate ligase ADP forming, no gene assigned. PROTEIN_ASSOCIATION:5D01.fsa_assembly.RAST.CDS.2789
- H2O + 5 10 Methenyltetrahydrofolate <-> H plus + 10 Formyltetrahydrofolate in the cytosol_0. 5 10 Methenyltetrahydrofolate 5 hydrolase decyclizing, no gene assigned. PROTEIN_ASSOCIATION:(5D01.fsa_assembly.RAST.CDS.2792 or 5D01.fsa_assembly.RAST.CDS.2791)
- NADP + Ureidoglycolate <-> H plus + NADPH + Oxalurate in the cytosol_0. S Ureidoglycolate NADP plus oxidoreductase, no gene assigned. PROTEIN_ASSOCIATION:5D01.fsa_assembly.RAST.CDS.3786
- H plus + NADH + 8 methyl trans dec 2 enoyl ACP -> NAD + 8 methyl decanoyl ACP in the cytosol_0. 8 methyl trans dec 2 enoyl ACP NAD plus oxidoreductase A specific, no gene assigned. PROTEIN_ASSOCIATION:(5D01.fsa_assembly.RAST.CDS.2169 or 5D01.fsa_assembly.RAST.CDS.1475 or 5D01.fsa_assembly.RAST.CDS.2809)
- H plus + CoA + hexadecanoyl acp <-> ACP + Palmitoyl CoA in the cytosol_0. Acyl carrier protein acetyltransferase, no gene assigned. PROTEIN_ASSOCIATION:(5D01.fsa_assembly.RAST.CDS.3117 or 5D01.fsa_assembly.RAST.CDS.492)
- H plus + FAD + Palmitoyl CoA <-> FADH2 + 2E Hexadecenoyl CoA in the cytosol_0. Palmitoyl CoA oxygen 2 oxidoreductase, no gene assigned. PROTEIN_ASSOCIATION:(5D01.fsa_assembly.RAST.CDS.2268 or (5D01.fsa_assembly.RAST.CDS.3437 or 5D01.fsa_assembly.RAST.CDS.4168 or 5D01.fsa_assembly.RAST.CDS.3147 or 5D01.fsa_assembly.RAST.CDS.3310 or 5D01.fsa_assembly.RAST.CDS.4061 or 5D01.fsa_assembly.RAST.CDS.2623 or 5D01.fsa_assembly.RAST.CDS.2598 or 5D01.fsa_assembly.RAST.CDS.2136 or 5D01.fsa_assembly.RAST.CDS.1110) or (5D01.fsa_assembly.RAST.CDS.2065 or 5D01.fsa_assembly.RAST.CDS.1481))
- S 3 Hydroxyhexadecanoyl CoA <-> H2O + 2E Hexadecenoyl CoA in the cytosol_0. S 3 Hydroxyhexadecanoyl CoA hydro lyase, no gene assigned. PROTEIN_ASSOCIATION:((5D01.fsa_assembly.RAST.CDS.2187 or 5D01.fsa_assembly.RAST.CDS.4236 or 5D01.fsa_assembly.RAST.CDS.2063 or 5D01.fsa_assembly.RAST.CDS.2722 or 5D01.fsa_assembly.RAST.CDS.1460 or 5D01.fsa_assembly.RAST.CDS.4165 or 5D01.fsa_assembly.RAST.CDS.935 or 5D01.fsa_assembly.RAST.CDS.2068 or 5D01.fsa_assembly.RAST.CDS.2349 or 5D01.fsa_assembly.RAST.CDS.3388 or 5D01.fsa_assembly.RAST.CDS.1318) or 5D01.fsa_assembly.RAST.CDS.2948)
- 1 hexadecanoyl sn glycerol 3 phosphate + Palmitoyl CoA -> CoA + 1 2 dihexadecanoyl sn glycerol 3 phosphate in the cytosol_0. palmitoyl 1 acylglycerol 3 phosphate O acyltransferase, no gene assigned. PROTEIN_ASSOCIATION:5D01.fsa_assembly.RAST.CDS.1257
- CTP + 1 2 dihexadecanoyl sn glycerol 3 phosphate -> PPi + H plus + CDP 1 2 dihexadecanoylglycerol in the cytosol_0. CDP diacylglycerol synthetase n C16 0, no gene assigned. PROTEIN_ASSOCIATION:5D01.fsa_assembly.RAST.CDS.3623
- NAD + Glycerate <-> H plus + NADH + Tartronate semialdehyde in the cytosol_0. Glycerate NAD plus oxidoreductase, no gene assigned. PROTEIN_ASSOCIATION:5D01.fsa_assembly.RAST.CDS.1363
- H plus + NADH + 14 methyl trans pentadec 2 enoyl ACP -> NAD + 14 methyl pentadecanoyl ACP in the cytosol_0. 14 methyl trans pentadec 2 enoyl ACP NAD plus oxidoreductase A specific, no gene assigned. PROTEIN_ASSOCIATION:(5D01.fsa_assembly.RAST.CDS.2809 or 5D01.fsa_assembly.RAST.CDS.2169 or 5D01.fsa_assembly.RAST.CDS.1475)
- H plus + NADH + 13 methyl trans tetra dec 2 enoyl ACP -> NAD + 13 methyl tetra decanoyl ACP in the cytosol_0. 13 methyl trans tetra dec 2 enoyl ACP NAD plus oxidoreductase A specific, no gene assigned. PROTEIN_ASSOCIATION:(5D01.fsa_assembly.RAST.CDS.2809 or 5D01.fsa_assembly.RAST.CDS.2169 or 5D01.fsa_assembly.RAST.CDS.1475)
- H2O + 2 octadecanoyl sn glycerol 3 phosphate <-> 2 H plus + Glycerol 3 phosphate + ocdca in the cytosol_0. Lysophospholipase L2 2 acylglycerophosphotidate n C18 0, no gene assigned. PROTEIN_ASSOCIATION:5D01.fsa_assembly.RAST.CDS.1245
- Muconolactone <-> H plus + cis cis Muconate in the cytosol_0. 2 5 Dihydro 5 oxofuran 2 acetate lyase decyclizing, no gene assigned. PROTEIN_ASSOCIATION:(5D01.fsa_assembly.RAST.CDS.318 or 5D01.fsa_assembly.RAST.CDS.2304)
- H2O + S Dihydroorotate <-> H plus + N Carbamoyl L aspartate in the cytosol_0. S dihydroorotate amidohydrolase, no gene assigned. PROTEIN_ASSOCIATION:(5D01.fsa_assembly.RAST.CDS.3565 or 5D01.fsa_assembly.RAST.CDS.958 or 5D01.fsa_assembly.RAST.CDS.2275)
- NAD + L Homoserine <-> H plus + NADH + L Aspartate4 semialdehyde in the cytosol_0. L Homoserine NAD plus oxidoreductase, no gene assigned. PROTEIN_ASSOCIATION:5D01.fsa_assembly.RAST.CDS.4258
- H plus + NADPH + 4 Phospho L aspartate -> Phosphate + NADP + L Aspartate4 semialdehyde in the cytosol_0. L Aspartate 4 semialdehyde NADP plus oxidoreductase phosphorylating, no gene assigned. PROTEIN_ASSOCIATION:5D01.fsa_assembly.RAST.CDS.737
- NADP + L Homoserine <-> H plus + NADPH + L Aspartate4 semialdehyde in the cytosol_0. L homoserine NADP plus oxidoreductase, no gene assigned. PROTEIN_ASSOCIATION:5D01.fsa_assembly.RAST.CDS.4258
- H2O + 2 Acyl sn glycero 3 phosphoethanolamine octadec 11 enoyl <-> H plus + Glycerophosphoethanolamine + octadecenoate in the cytosol_0. Lysophospholipase L2 2 acylglycerophosphoethanolamine n C18 1, no gene assigned. PROTEIN_ASSOCIATION:5D01.fsa_assembly.RAST.CDS.1245
- H plus + NADH + 10 methyl trans undec 2 enoyl ACP -> NAD + 10 methyl undecanoyl ACP in the cytosol_0. 10 methyl trans undec 2 enoyl ACP NAD plus oxidoreductase A specific, no gene assigned. PROTEIN_ASSOCIATION:(5D01.fsa_assembly.RAST.CDS.2809 or 5D01.fsa_assembly.RAST.CDS.1475 or 5D01.fsa_assembly.RAST.CDS.2169)
- H plus + NADH + 6 methyl trans hept 2 enoyl ACP -> NAD + 6 methyl heptanoyl ACP in the cytosol_0. 6 methyl trans hept 2 enoyl ACP NAD plus oxidoreductase A specific, no gene assigned. PROTEIN_ASSOCIATION:(5D01.fsa_assembly.RAST.CDS.2809 or 5D01.fsa_assembly.RAST.CDS.2169 or 5D01.fsa_assembly.RAST.CDS.1475)
- H plus + 5 Dehydro 4 deoxy D glucarate -> H2O + CO2 + 2 5 Dioxopentanoate in the cytosol_0. 5 Dehydro 4 deoxy D glucarate hydro lyase decarboxylating, no gene assigned. PROTEIN_ASSOCIATION:5D01.fsa_assembly.RAST.CDS.3732
- H2O + NADP + 2 5 Dioxopentanoate -> 2 H plus + NADPH + 2 Oxoglutarate in the cytosol_0. 2 5 dioxopentanoate NADP plus 5 oxidoreductase, no gene assigned. PROTEIN_ASSOCIATION:5D01.fsa_assembly.RAST.CDS.3742
- 2 Oxoglutarate + L histidinol phosphate <-> L Glutamate + imidazole acetol phosphate in the cytosol_0. 5 Amino 2 oxopentanoate 2 oxoglutarate aminotransferase, no gene assigned. PROTEIN_ASSOCIATION:(5D01.fsa_assembly.RAST.CDS.3410 and 5D01.fsa_assembly.RAST.CDS.2720)
- Acetyl CoA + L Glutamate -> H plus + CoA + N Acetyl L glutamate in the cytosol_0. acetyl CoA L glutamate N acetyltransferase, no gene assigned. PROTEIN_ASSOCIATION:(5D01.fsa_assembly.RAST.CDS.1886 or (5D01.fsa_assembly.RAST.CDS.307 or 5D01.fsa_assembly.RAST.CDS.1799 or 5D01.fsa_assembly.RAST.CDS.2114 or 5D01.fsa_assembly.RAST.CDS.1119 or 5D01.fsa_assembly.RAST.CDS.796 or 5D01.fsa_assembly.RAST.CDS.794 or 5D01.fsa_assembly.RAST.CDS.795 or 5D01.fsa_assembly.RAST.CDS.953))
- NAD + Precorrin 2 <-> 2 H plus + NADH + Sirohydrochlorin in the cytosol_0. S Adenosyl L methionine uroporphyrin III C methyltransferase, no gene assigned. PROTEIN_ASSOCIATION:(5D01.fsa_assembly.RAST.CDS.3586 or 5D01.fsa_assembly.RAST.CDS.187)
- H plus + L Threonine phosphate -> CO2 + R 1 Aminopropan 2 yl phosphate in the cytosol_0. L threonine O 3 phosphate carboxy lyase, no gene assigned. PROTEIN_ASSOCIATION:5D01.fsa_assembly.RAST.CDS.1580
- ATP + R 1 Aminopropan 2 yl phosphate + Adenosylcobyric acid -> H plus + ADP + Phosphate + Adenosyl cobinamide phosphate in the cytosol_0. adenosylcobyric acid R 1 aminopropan 2 yl phosphate ligase, no gene assigned. PROTEIN_ASSOCIATION:5D01.fsa_assembly.RAST.CDS.1581
- 2 Cytochrome c3 plus + D Lactate <-> 2 H plus + Pyruvate + 2 Cytochrome c2 plus in the cytosol_0. Lactate ferricytochrome c 2 oxidoreductase, no gene assigned. PROTEIN_ASSOCIATION:(5D01.fsa_assembly.RAST.CDS.2875 or 5D01.fsa_assembly.RAST.CDS.3368)
- 2 Oxoglutarate + D Alanine <-> Pyruvate + D Glutamate in the cytosol_0. D Alanine 2 oxoglutarate aminotransferase, no gene assigned. PROTEIN_ASSOCIATION:5D01.fsa_assembly.RAST.CDS.616
- Pyruvate + L Valine <-> 3 Methyl 2 oxobutanoate + L Alanine in the cytosol_0. L Valine pyruvate aminotransferase, no gene assigned. PROTEIN_ASSOCIATION:5D01.fsa_assembly.RAST.CDS.2468
- H2O + L alanylglycine <-> Glycine + L Alanine in the cytosol_0. RXN0 6977c, no gene assigned. PROTEIN_ASSOCIATION:(5D01.fsa_assembly.RAST.CDS.696 or 5D01.fsa_assembly.RAST.CDS.2097 or 5D01.fsa_assembly.RAST.CDS.4152 or 5D01.fsa_assembly.RAST.CDS.371 or 5D01.fsa_assembly.RAST.CDS.732)
- ATP + Glycine + gamma Glutamylcysteine -> H plus + ADP + Phosphate + GSH in the cytosol_0. gamma L glutamyl L cysteine glycine ligase ADP forming, no gene assigned. PROTEIN_ASSOCIATION:5D01.fsa_assembly.RAST.CDS.4023
- 2 GSH + H2O2 -> 2 H2O + Oxidized glutathione in the cytosol_0. glutathione hydrogen peroxide oxidoreductase, no gene assigned. PROTEIN_ASSOCIATION:5D01.fsa_assembly.RAST.CDS.1977
- 2 GSH + NADP <-> H plus + NADPH + Oxidized glutathione in the cytosol_0. glutathione NADP plus oxidoreductase, no gene assigned. PROTEIN_ASSOCIATION:5D01.fsa_assembly.RAST.CDS.2654
- H2O + 2 Acyl sn glycero 3 phosphoethanolamine tetradecanoyl <-> H plus + Glycerophosphoethanolamine + Myristic acid in the cytosol_0. Lysophospholipase L2 2 acylglycerophosphoethanolamine n C14 0, no gene assigned. PROTEIN_ASSOCIATION:5D01.fsa_assembly.RAST.CDS.1245
- H plus + GMP + dATP <-> GDP + dADP in the cytosol_0. Guanylate kinase, no gene assigned. PROTEIN_ASSOCIATION:5D01.fsa_assembly.RAST.CDS.3262
- H plus + ATP + dAMP <-> ADP + dADP in the cytosol_0. ATP dAMP phosphotransferase, no gene assigned. PROTEIN_ASSOCIATION:(5D01.fsa_assembly.RAST.CDS.4180 or 5D01.fsa_assembly.RAST.CDS.870)
- Pyruvate + dATP <-> H plus + Phosphoenolpyruvate + dADP in the cytosol_0. dATP pyruvate 2 O phosphotransferase, no gene assigned. PROTEIN_ASSOCIATION:(5D01.fsa_assembly.RAST.CDS.622 or 5D01.fsa_assembly.RAST.CDS.150 or 5D01.fsa_assembly.RAST.CDS.2399)
- H2O + Phosphoenolpyruvate + D Erythrose4 phosphate -> Phosphate + DAHP in the cytosol_0. Phosphoenolpyruvate D erythrose 4 phosphate C 1 carboxyvinyltransferase phosphate hydrolysing 2 carboxy 2 oxoethyl forming, no gene assigned. PROTEIN_ASSOCIATION:5D01.fsa_assembly.RAST.CDS.3265
- DAHP -> Phosphate + 5 Dehydroquinate in the cytosol_0. 2 Dehydro 3 deoxy D arabino heptonate 7 phosphate phosphate lyase cyclyzing, no gene assigned. PROTEIN_ASSOCIATION:5D01.fsa_assembly.RAST.CDS.3608
- 5 Dehydroquinate -> H2O + 3 Dehydroshikimate in the cytosol_0. 3 Dehydroquinate hydro lyase, no gene assigned. PROTEIN_ASSOCIATION:5D01.fsa_assembly.RAST.CDS.3252
- NADP + Shikimate <-> H plus + NADPH + 3 Dehydroshikimate in the cytosol_0. Shikimate NADP plus 3 oxidoreductase, no gene assigned. PROTEIN_ASSOCIATION:5D01.fsa_assembly.RAST.CDS.1822
- NADP + 2 3 Dihydroxy 3 methylvalerate <-> H plus + NADPH + R 3 Hydroxy 3 methyl 2 oxopentanoate in the cytosol_0. 2 3 Dihydroxy 3 methylpentanoate NADP plus oxidoreductase isomerizing, no gene assigned. PROTEIN_ASSOCIATION:5D01.fsa_assembly.RAST.CDS.2693
- 2 H plus + Diisohexadecanoylphosphatidylserine -> CO2 + Diisohexadecanoylphosphatidylethanolamine in the cytosol_0. isohexadecanoyl phosphatidylserine decarboxylase, no gene assigned. PROTEIN_ASSOCIATION:5D01.fsa_assembly.RAST.CDS.2087
- H2O + 2 Acyl sn glycero 3 phosphoethanolamine n C18 0 <-> H plus + Glycerophosphoethanolamine + ocdca in the cytosol_0. Lysophospholipase L2 2 acylglycerophosphoethanolamine n C18 0, no gene assigned. PROTEIN_ASSOCIATION:5D01.fsa_assembly.RAST.CDS.1245
- 2 H plus + NADH + 2E Decenoyl acp -> NAD + Decanoyl ACP in the cytosol_0. Decanoyl acyl carrier protein malonyl CoA C acyltransferasedecarboxylating oxoacyl and enoyl reducing, no gene assigned. PROTEIN_ASSOCIATION:(5D01.fsa_assembly.RAST.CDS.1475 or 5D01.fsa_assembly.RAST.CDS.2169 or 5D01.fsa_assembly.RAST.CDS.2809)
- Malonyl acyl carrierprotein + Decanoyl ACP -> CO2 + ACP + 3 oxododecanoyl acp in the cytosol_0. Decanoyl acyl carrier protein malonyl acyl carrier protein C acyltransferase decarboxylating, no gene assigned. PROTEIN_ASSOCIATION:(5D01.fsa_assembly.RAST.CDS.2810 or 5D01.fsa_assembly.RAST.CDS.3120)
- NADP + D 3 Hydroxydodecanoyl acp <-> NADPH + 3 oxododecanoyl acp in the cytosol_0. 3R 3 Hydroxydodecanoyl acyl carrier protein NADP plus oxidoreductase, no gene assigned. PROTEIN_ASSOCIATION:5D01.fsa_assembly.RAST.CDS.3118
- H plus + ACP + Malonyl CoA <-> CoA + Malonyl acyl carrierprotein in the cytosol_0. Malonyl CoA acyl carrier protein S malonyltransferase, no gene assigned. PROTEIN_ASSOCIATION:((5D01.fsa_assembly.RAST.CDS.492 or 5D01.fsa_assembly.RAST.CDS.3117) or (5D01.fsa_assembly.RAST.CDS.3282 or 5D01.fsa_assembly.RAST.CDS.3119))
- Butyryl ACP + Malonyl acyl carrierprotein -> CO2 + ACP + 3 Oxohexanoyl acp in the cytosol_0. butyryl acyl carrier protein malonyl acyl carrier protein C acyltransferase decarboxylating, no gene assigned. PROTEIN_ASSOCIATION:(5D01.fsa_assembly.RAST.CDS.2810 or 5D01.fsa_assembly.RAST.CDS.3120)
- NADP + D 3 Hydroxyhexanoyl acp <-> NADPH + 3 Oxohexanoyl acp in the cytosol_0. 3R 3 Hydroxyhexanoyl acyl carrier protein NADP plus oxidoreductase, no gene assigned. PROTEIN_ASSOCIATION:5D01.fsa_assembly.RAST.CDS.3118
- CoA + apo ACP <-> ACP + Adenosine 3 5 bisphosphate in the cytosol_0. CoA apo acyl carrier protein pantetheinephosphotransferase, no gene assigned. PROTEIN_ASSOCIATION:5D01.fsa_assembly.RAST.CDS.1559
- H2O + Adenosine 3 5 bisphosphate -> Phosphate + AMP in the cytosol_0. Adenosine 3 5 bisphosphate 3 phosphohydrolase, no gene assigned. PROTEIN_ASSOCIATION:5D01.fsa_assembly.RAST.CDS.1899
- ATP + ACP + ddca -> PPi + H plus + AMP + Dodecanoyl ACP in the cytosol_0. laurate acyl carrier protein ligase, no gene assigned. PROTEIN_ASSOCIATION:(5D01.fsa_assembly.RAST.CDS.3282 or 5D01.fsa_assembly.RAST.CDS.3119)
- NADP + Glycerate <-> H plus + NADPH + Hydroxypyruvate in the cytosol_0. D Glycerate NADP plus 2 oxidoreductase, no gene assigned. PROTEIN_ASSOCIATION:5D01.fsa_assembly.RAST.CDS.3366
- H2O + 1 octadecanoyl sn glycerol 3 phosphate <-> H plus + Glycerol 3 phosphate + ocdca in the cytosol_0. Lysophospholipase L1 2 acylglycerophosphotidate n C18 0 periplasm, no gene assigned. PROTEIN_ASSOCIATION:5D01.fsa_assembly.RAST.CDS.1245
- H plus + 1 hexadecanoyl sn glycerol 3 phosphate + Palmitoyl ACP -> ACP + 1 2 dihexadecanoyl sn glycerol 3 phosphate in the cytosol_0. 1 hexadecanoyl sn glycerol 3 phosphate O acyltransferase n C16 0, no gene assigned. PROTEIN_ASSOCIATION:5D01.fsa_assembly.RAST.CDS.1257
- Acetyl CoA + ACP <-> CoA + Acetyl ACP in the cytosol_0. acetyl CoA acyl carrier protein S acetyltransferase, no gene assigned. PROTEIN_ASSOCIATION:(5D01.fsa_assembly.RAST.CDS.3282 or 5D01.fsa_assembly.RAST.CDS.3119)
- Malonyl acyl carrierprotein + Acetyl ACP -> CO2 + ACP + Acetoacetyl ACP in the cytosol_0. Acyl acyl carrier protein malonyl acyl carrier protein C acyltransferase decarboxylating, no gene assigned. PROTEIN_ASSOCIATION:(5D01.fsa_assembly.RAST.CDS.2810 or 5D01.fsa_assembly.RAST.CDS.3120)
- NADP + R 3 Hydroxybutanoyl acyl carrier protein <-> NADPH + Acetoacetyl ACP in the cytosol_0. 3R 3 Hydroxybutanoyl acyl carrier protein NADP plus oxidoreductase, no gene assigned. PROTEIN_ASSOCIATION:5D01.fsa_assembly.RAST.CDS.3118
- ATP + ACP + tetradecenoate -> PPi + 2 H plus + AMP + Tetradecenoyl ACP in the cytosol_0. acyl acyl carrier protein synthetase n C14 1, no gene assigned. PROTEIN_ASSOCIATION:(5D01.fsa_assembly.RAST.CDS.3282 or 5D01.fsa_assembly.RAST.CDS.3119)
- H plus + phosphoribosylformiminoaicar phosphate <-> phosphoribulosylformimino AICAR phosphate in the cytosol_0. N 5 Phospho D ribosylformimino 5 amino 1 5 phospho D ribosyl 4 imidazolecarboxamide ketol isomerase, no gene assigned. PROTEIN_ASSOCIATION:5D01.fsa_assembly.RAST.CDS.1278
- L Glutamine + phosphoribulosylformimino AICAR phosphate -> 2 H plus + L Glutamate + AICAR + D erythro imidazol glycerol phosphate in the cytosol_0. R04558, no gene assigned. PROTEIN_ASSOCIATION:(5D01.fsa_assembly.RAST.CDS.1284 or 5D01.fsa_assembly.RAST.CDS.1276)
- L Glutamate + L 3 Cyanoalanine <-> H2O + gamma Glutamyl beta cyanoalanine in the cytosol_0. 5 Glutamyl peptide amino acid 5 glutamyltransferase, no gene assigned. PROTEIN_ASSOCIATION:(5D01.fsa_assembly.RAST.CDS.3367 or 5D01.fsa_assembly.RAST.CDS.1675)
- ATP + L Glutamate + tRNA Glu -> PPi + H plus + AMP + L Glutamyl tRNA Glu in the cytosol_0. L glutamate tRNAGlu ligase AMP forming, no gene assigned. PROTEIN_ASSOCIATION:(5D01.fsa_assembly.RAST.CDS.2184 or 5D01.fsa_assembly.RAST.CDS.4060)
- H2O + L Glutamate + NAD <-> H plus + NADH + NH3 + 2 Oxoglutarate in the cytosol_0. L glutamate NAD plus oxidoreductase deaminating, no gene assigned. PROTEIN_ASSOCIATION:5D01.fsa_assembly.RAST.CDS.1203
- 2 Oxoglutarate + N Acetylornithine <-> L Glutamate + 2 Acetamido 5 oxopentanoate in the cytosol_0. N2 Acetyl L ornithine 2 oxoglutarate aminotransferase, no gene assigned. PROTEIN_ASSOCIATION:5D01.fsa_assembly.RAST.CDS.2540
- 2 Oxoglutarate + L Isoleucine <-> L Glutamate + 3MOP in the cytosol_0. L Isoleucine 2 oxoglutarate aminotransferase, no gene assigned. PROTEIN_ASSOCIATION:(5D01.fsa_assembly.RAST.CDS.2009 or 5D01.fsa_assembly.RAST.CDS.1083)
- D fructose 6 phosphate + L Glutamine <-> L Glutamate + D Glucosamine phosphate in the cytosol_0. L glutamine D fructose 6 phosphate isomerase deaminating, no gene assigned. PROTEIN_ASSOCIATION:5D01.fsa_assembly.RAST.CDS.2637